# Metabolic pathways - Agaricus bisporus var. bisporus H97 (part 2 of 10)
KEGG pathway abv01100
Organism: Agaricus bisporus var. bisporus H97 (Eukaryotes > Fungi > Basidiomycetes > Agaricomycetes)
The steps and any description are KEGG's general ones. This genome's genes are matched to them by orthology.

Glycolysis (Embden-Meyerhof pathway), glucose => pyruvate (module M00001, complete in this genome):
9. 2-Phospho-D-glycerate <=> Phosphoenolpyruvate. 2-Phospho-D-glycerate <=> Phosphoenolpyruvate + H2O (R00658, EC 4.2.1.11). Catalysed by enolase 1/2/3: AGABI2DRAFT_189297 (AGABI2DRAFT189297).
10. Phosphoenolpyruvate <=> Pyruvate. ATP + Pyruvate <=> ADP + Phosphoenolpyruvate (R00200, EC 2.7.1.40). Catalysed by pyruvate kinase: AGABI2DRAFT_189950 (AGABI2DRAFT189950).

Leucine degradation, leucine => acetoacetate + acetyl-CoA (module M00036, complete in this genome):
1. L-Leucine <=> 4-Methyl-2-oxopentanoate. L-Leucine + 2-Oxoglutarate <=> 4-Methyl-2-oxopentanoate + L-Glutamate (R01090, EC 2.6.1.42). Catalysed by branched-chain amino acid aminotransferase: AGABI2DRAFT_190047 (AGABI2DRAFT190047), AGABI2DRAFT_195528 (AGABI2DRAFT195528).
2. 4-Methyl-2-oxopentanoate + Enzyme N6-(lipoyl)lysine => [Dihydrolipoyllysine-residue (2-methylpropanoyl)transferase] S-(3-methylbutanoyl)dihydrolipoyllysine. 4-Methyl-2-oxopentanoate + Thiamin diphosphate <=> 3-Methyl-1-hydroxybutyl-ThPP + CO2 (R07601, EC 1.2.4.4). Catalysed by 2-oxoisovalerate dehydrogenase E1 component subunit alpha: AGABI2DRAFT_206891 (AGABI2DRAFT206891); 2-oxoisovalerate dehydrogenase E1 component subunit beta: AGABI2DRAFT_63983 (AGABI2DRAFT63983). Then: 3-Methyl-1-hydroxybutyl-ThPP + Enzyme N6-(lipoyl)lysine <=> [Dihydrolipoyllysine-residue (2-methylpropanoyl)transferase] S-(3-methylbutanoyl)dihydrolipoyllysine + Thiamin diphosphate (R07602, EC 1.2.4.4). Catalysed by 2-oxoisovalerate dehydrogenase E1 component subunit alpha: AGABI2DRAFT_206891; 2-oxoisovalerate dehydrogenase E1 component subunit beta: AGABI2DRAFT_63983.
3. [Dihydrolipoyllysine-residue (2-methylpropanoyl)transferase] S-(3-methylbutanoyl)dihydrolipoyllysine <=> 3-Methylbutanoyl-CoA + Enzyme N6-(dihydrolipoyl)lysine. 3-Methylbutanoyl-CoA + Enzyme N6-(dihydrolipoyl)lysine <=> CoA + [Dihydrolipoyllysine-residue (2-methylpropanoyl)transferase] S-(3-methylbutanoyl)dihydrolipoyllysine (R04097, EC 2.3.1.168). Catalysed by 2-oxoisovalerate dehydrogenase E2 component (dihydrolipoyl transacylase): AGABI2DRAFT_196179 (AGABI2DRAFT196179).
4. Enzyme N6-(dihydrolipoyl)lysine <=> Enzyme N6-(lipoyl)lysine. Reaction R07618 (AGABI2DRAFT_193748), as in step 6 of module M00009.
5. From the product of step 3: 3-Methylbutanoyl-CoA <=> 3-Methylcrotonyl-CoA. 3-Methylbutanoyl-CoA + FAD <=> 3-Methylcrotonyl-CoA + FADH2 (R04095, EC 1.3.8.4, 1.3.8.7). Catalysed by acyl-CoA dehydrogenase: AGABI2DRAFT_191688 (AGABI2DRAFT191688); isovaleryl-CoA dehydrogenase: AGABI2DRAFT_190404 (AGABI2DRAFT190404).
6. 3-Methylcrotonyl-CoA <=> 3-Methylglutaconyl-CoA. ATP + 3-Methylcrotonyl-CoA + HCO3- <=> ADP + Orthophosphate + 3-Methylglutaconyl-CoA (R04138, EC 6.4.1.4). Catalysed by 3-methylcrotonyl-CoA carboxylase alpha subunit: AGABI2DRAFT_213547 (AGABI2DRAFT213547); 3-methylcrotonyl-CoA carboxylase beta subunit: AGABI2DRAFT_211987 (AGABI2DRAFT211987).
7. 3-Methylglutaconyl-CoA <=> (S)-3-Hydroxy-3-methylglutaryl-CoA. (S)-3-Hydroxy-3-methylglutaryl-CoA <=> 3-Methylglutaconyl-CoA + H2O (R02085, EC 4.2.1.18). Catalysed by methylglutaconyl-CoA hydratase: AGABI2DRAFT_192096 (AGABI2DRAFT192096).
8. (S)-3-Hydroxy-3-methylglutaryl-CoA <=> Acetoacetate. (S)-3-Hydroxy-3-methylglutaryl-CoA <=> Acetyl-CoA + Acetoacetate (R01360, EC 4.1.3.4). Catalysed by hydroxymethylglutaryl-CoA lyase: AGABI2DRAFT_194967 (AGABI2DRAFT194967).

Deoxyribonucleotide biosynthesis, ADP/GDP/CDP/UDP => dATP/dGTP/dCTP/dUTP (module M00053, complete in this genome):
1. ADP <=> dADP. dADP + Thioredoxin disulfide + H2O <=> Thioredoxin + ADP (R02017, EC 1.17.4.1). Catalysed by ribonucleoside-diphosphate reductase subunit M1: AGABI2DRAFT_223838 (AGABI2DRAFT223838); ribonucleoside-diphosphate reductase subunit M2: AGABI2DRAFT_116955 (AGABI2DRAFT116955), AGABI2DRAFT_191772 (AGABI2DRAFT191772).
2. dADP <=> dATP. ATP + dADP <=> ADP + dATP (R01137, EC 2.7.4.6). Catalysed by nucleoside-diphosphate kinase: AGABI2DRAFT_190737 (AGABI2DRAFT190737).
3. New starting compound: GDP <=> dGDP. dGDP + Thioredoxin disulfide + H2O <=> GDP + Thioredoxin (R02019, EC 1.17.4.1). Catalysed by ribonucleoside-diphosphate reductase subunit M1: AGABI2DRAFT_223838; ribonucleoside-diphosphate reductase subunit M2: AGABI2DRAFT_116955, AGABI2DRAFT_191772.
4. dGDP <=> dGTP. ATP + dGDP <=> ADP + dGTP (R01857, EC 2.7.4.6). Catalysed by nucleoside-diphosphate kinase: AGABI2DRAFT_190737.
5. New starting compound: CDP <=> dCDP. dCDP + Thioredoxin disulfide + H2O <=> Thioredoxin + CDP (R02024, EC 1.17.4.1). Catalysed by ribonucleoside-diphosphate reductase subunit M1: AGABI2DRAFT_223838; ribonucleoside-diphosphate reductase subunit M2: AGABI2DRAFT_116955, AGABI2DRAFT_191772.
6. dCDP <=> dCTP. ATP + dCDP <=> ADP + dCTP (R02326, EC 2.7.4.6). Catalysed by nucleoside-diphosphate kinase: AGABI2DRAFT_190737.
7. New starting compound: UDP <=> dUDP. dUDP + Thioredoxin disulfide + H2O <=> Thioredoxin + UDP (R02018, EC 1.17.4.1). Catalysed by ribonucleoside-diphosphate reductase subunit M1: AGABI2DRAFT_223838; ribonucleoside-diphosphate reductase subunit M2: AGABI2DRAFT_116955, AGABI2DRAFT_191772.
8. dUDP <=> dUTP. ATP + dUDP <=> ADP + dUTP (R02331, EC 2.7.4.6). Catalysed by nucleoside-diphosphate kinase: AGABI2DRAFT_190737.

Heme biosynthesis, animals and fungi, glycine => heme (module M00868, complete in this genome):
1. Glycine <=> 5-Aminolevulinate. Succinyl-CoA + Glycine <=> 5-Aminolevulinate + CoA + CO2 (R00830, EC 2.3.1.37). Catalysed by 5-aminolevulinate synthase: AGABI2DRAFT_219335 (AGABI2DRAFT219335).
2. 5-Aminolevulinate <=> Porphobilinogen. 2 5-Aminolevulinate <=> Porphobilinogen + 2 H2O (R00036, EC 4.2.1.24). Catalysed by porphobilinogen synthase: AGABI2DRAFT_192728 (AGABI2DRAFT192728).
3. Porphobilinogen <=> Hydroxymethylbilane. 4 Porphobilinogen + H2O <=> Hydroxymethylbilane + 4 Ammonia (R00084, EC 2.5.1.61). Catalysed by hydroxymethylbilane synthase: AGABI2DRAFT_189797 (AGABI2DRAFT189797).
4. Hydroxymethylbilane <=> Uroporphyrinogen III. Hydroxymethylbilane <=> Uroporphyrinogen III + H2O (R03165, EC 4.2.1.75). Catalysed by uroporphyrinogen-III synthase: AGABI2DRAFT_227053 (AGABI2DRAFT227053).
5. Uroporphyrinogen III <=> Coproporphyrinogen III. Uroporphyrinogen III <=> Coproporphyrinogen III + 4 CO2 (R03197, EC 4.1.1.37). Catalysed by uroporphyrinogen decarboxylase: AGABI2DRAFT_67655 (AGABI2DRAFT67655).
6. Coproporphyrinogen III <=> Protoporphyrinogen IX. Coproporphyrinogen III + Oxygen <=> Protoporphyrinogen IX + 2 CO2 + 2 H2O (R03220, EC 1.3.3.3). Catalysed by coproporphyrinogen III oxidase: AGABI2DRAFT_193243 (AGABI2DRAFT193243).
7. Protoporphyrinogen IX <=> Protoporphyrin. Protoporphyrinogen IX + 3 Oxygen <=> Protoporphyrin + 3 Hydrogen peroxide (R03222, EC 1.3.3.4). Catalysed by protoporphyrinogen/coproporphyrinogen III oxidase: AGABI2DRAFT_208052 (AGABI2DRAFT208052).
8. Protoporphyrin <=> Heme. Protoporphyrin + Fe2+ <=> Heme + 2 H+ (R00310, EC 4.98.1.1). Catalysed by protoporphyrin/coproporphyrin ferrochelatase: AGABI2DRAFT_192632 (AGABI2DRAFT192632).

Shikimate pathway, phosphoenolpyruvate + erythrose-4P => chorismate (module M00022, complete in this genome):
1. Phosphoenolpyruvate + D-Erythrose 4-phosphate <=> 2-Dehydro-3-deoxy-D-arabino-heptonate 7-phosphate. Phosphoenolpyruvate + D-Erythrose 4-phosphate + H2O <=> 2-Dehydro-3-deoxy-D-arabino-heptonate 7-phosphate + Orthophosphate (R01826, EC 2.5.1.54). Catalysed by 3-deoxy-7-phosphoheptulonate synthase: AGABI2DRAFT_138762 (AGABI2DRAFT138762), AGABI2DRAFT_184996 (AGABI2DRAFT184996), AGABI2DRAFT_193833 (AGABI2DRAFT193833).
2. 2-Dehydro-3-deoxy-D-arabino-heptonate 7-phosphate <=> 3-Dehydroquinate. 2-Dehydro-3-deoxy-D-arabino-heptonate 7-phosphate <=> 3-Dehydroquinate + Orthophosphate (R03083, EC 4.2.3.4). Catalysed by pentafunctional AROM polypeptide: AGABI2DRAFT_210736 (AGABI2DRAFT210736).
3. 3-Dehydroquinate <=> 3-Dehydroshikimate. 3-Dehydroquinate <=> 3-Dehydroshikimate + H2O (R03084, EC 4.2.1.10). Catalysed by pentafunctional AROM polypeptide: AGABI2DRAFT_210736.
4. 3-Dehydroshikimate <=> Shikimate. Shikimate + NADP+ <=> 3-Dehydroshikimate + NADPH + H+ (R02413, EC 1.1.1.25). Catalysed by pentafunctional AROM polypeptide: AGABI2DRAFT_210736.
5. Shikimate <=> Shikimate 3-phosphate. ATP + Shikimate <=> ADP + Shikimate 3-phosphate (R02412, EC 2.7.1.71). Catalysed by pentafunctional AROM polypeptide: AGABI2DRAFT_210736.
6. Shikimate 3-phosphate <=> 5-O-(1-Carboxyvinyl)-3-phosphoshikimate. Phosphoenolpyruvate + Shikimate 3-phosphate <=> Orthophosphate + 5-O-(1-Carboxyvinyl)-3-phosphoshikimate (R03460, EC 2.5.1.19). Catalysed by pentafunctional AROM polypeptide: AGABI2DRAFT_210736.
7. 5-O-(1-Carboxyvinyl)-3-phosphoshikimate <=> Chorismate. 5-O-(1-Carboxyvinyl)-3-phosphoshikimate <=> Chorismate + Orthophosphate (R01714, EC 4.2.3.5). Catalysed by chorismate synthase: AGABI2DRAFT_189785 (AGABI2DRAFT189785).

De novo pyrimidine biosynthesis, glutamine (+ PRPP) => UMP (module M00051, complete in this genome):
1. L-Glutamine <=> Carbamoyl phosphate. 2 ATP + L-Glutamine + HCO3- + H2O <=> 2 ADP + Orthophosphate + L-Glutamate + Carbamoyl phosphate (R00575, EC 6.3.5.5). Catalysed by carbamoyl-phosphate synthase large subunit: AGABI2DRAFT_192773 (AGABI2DRAFT192773); carbamoyl-phosphate synthase small subunit: AGABI2DRAFT_70203 (AGABI2DRAFT70203); carbamoyl-phosphate synthase / aspartate carbamoyltransferase: AGABI2DRAFT_188488 (AGABI2DRAFT188488).
2. Carbamoyl phosphate <=> N-Carbamoyl-L-aspartate. Carbamoyl phosphate + L-Aspartate <=> Orthophosphate + N-Carbamoyl-L-aspartate (R01397, EC 2.1.3.2). Catalysed by carbamoyl-phosphate synthase / aspartate carbamoyltransferase: AGABI2DRAFT_188488.
3. N-Carbamoyl-L-aspartate <=> (S)-Dihydroorotate. (S)-Dihydroorotate + H2O <=> N-Carbamoyl-L-aspartate (R01993, EC 3.5.2.3). Catalysed by dihydroorotase: AGABI2DRAFT_219358 (AGABI2DRAFT219358).
4. (S)-Dihydroorotate <=> Orotate. (S)-Dihydroorotate + Fumarate <=> Orotate + Succinate (R01867, EC 1.3.98.1). Catalysed by dihydroorotate dehydrogenase (fumarate): AGABI2DRAFT_214748 (AGABI2DRAFT214748). Alternatively: (S)-Dihydroorotate + Quinone <=> Orotate + Hydroquinone (R01868, EC 1.3.5.2). Catalysed by dihydroorotate dehydrogenase: AGABI2DRAFT_206093 (AGABI2DRAFT206093).
5. Orotate + 5-Phospho-alpha-D-ribose 1-diphosphate <=> Orotidine 5'-phosphate. Orotidine 5'-phosphate + Diphosphate <=> Orotate + 5-Phospho-alpha-D-ribose 1-diphosphate (R01870, EC 2.4.2.10). Catalysed by orotate phosphoribosyltransferase: AGABI2DRAFT_179965 (AGABI2DRAFT179965).
6. Orotidine 5'-phosphate <=> UMP. Orotidine 5'-phosphate <=> UMP + CO2 (R00965, EC 4.1.1.23). Catalysed by orotidine-5'-phosphate decarboxylase: AGABI2DRAFT_184750 (AGABI2DRAFT184750).

Tryptophan biosynthesis, chorismate => tryptophan (module M00023, complete in this genome):
1. Chorismate <=> Anthranilate. Chorismate + Ammonia <=> Anthranilate + Pyruvate + H2O (R00985, EC 4.1.3.27). Catalysed by anthranilate synthase component I: AGABI2DRAFT_200137 (AGABI2DRAFT200137); anthranilate synthase / indole-3-glycerol phosphate synthase / phosphoribosylanthranilate isomerase: AGABI2DRAFT_221113 (AGABI2DRAFT221113). Alternatively: Chorismate + L-Glutamine <=> Anthranilate + Pyruvate + L-Glutamate (R00986, EC 4.1.3.27). Catalysed by anthranilate synthase component I: AGABI2DRAFT_200137; anthranilate synthase / indole-3-glycerol phosphate synthase / phosphoribosylanthranilate isomerase: AGABI2DRAFT_221113.
2. Anthranilate <=> N-(5-Phospho-D-ribosyl)anthranilate. N-(5-Phospho-D-ribosyl)anthranilate + Diphosphate <=> Anthranilate + 5-Phospho-alpha-D-ribose 1-diphosphate (R01073, EC 2.4.2.18). Catalysed by anthranilate phosphoribosyltransferase: AGABI2DRAFT_212899 (AGABI2DRAFT212899).
3. N-(5-Phospho-D-ribosyl)anthranilate <=> 1-(2-Carboxyphenylamino)-1-deoxy-D-ribulose 5-phosphate (R03509, EC 5.3.1.24). Catalysed by anthranilate synthase / indole-3-glycerol phosphate synthase / phosphoribosylanthranilate isomerase: AGABI2DRAFT_221113.
4. 1-(2-Carboxyphenylamino)-1-deoxy-D-ribulose 5-phosphate <=> Indoleglycerol phosphate. 1-(2-Carboxyphenylamino)-1-deoxy-D-ribulose 5-phosphate <=> Indoleglycerol phosphate + CO2 + H2O (R03508, EC 4.1.1.48). Catalysed by anthranilate synthase / indole-3-glycerol phosphate synthase / phosphoribosylanthranilate isomerase: AGABI2DRAFT_221113.
5. Indoleglycerol phosphate <=> L-Tryptophan. L-Serine + Indoleglycerol phosphate <=> L-Tryptophan + D-Glyceraldehyde 3-phosphate + H2O (R02722, EC 4.2.1.20). Catalysed by tryptophan synthase: AGABI2DRAFT_183035 (AGABI2DRAFT183035).

Glyoxylate cycle (module M00012, complete in this genome):
1. Acetyl-CoA + Oxaloacetate <=> Citrate. Reaction R00351 (AGABI2DRAFT_116105, AGABI2DRAFT_190539, AGABI2DRAFT_191163), as in step 1 of module M00009.
2. Citrate <=> cis-Aconitate. Reaction R01325 (AGABI2DRAFT_77333, AGABI2DRAFT_77363), as in step 2 of module M00009.
3. cis-Aconitate <=> Isocitrate. Reaction R01900 (AGABI2DRAFT_77333, AGABI2DRAFT_77363), as in step 2 of module M00009.
4. Isocitrate <=> Glyoxylate. Isocitrate <=> Succinate + Glyoxylate (R00479, EC 4.1.3.1). Catalysed by isocitrate/methylisocitrate lyase: AGABI2DRAFT_189483 (AGABI2DRAFT189483), AGABI2DRAFT_193793 (AGABI2DRAFT193793).
5. Acetyl-CoA + Glyoxylate <=> (S)-Malate. (S)-Malate + CoA <=> Acetyl-CoA + H2O + Glyoxylate (R00472, EC 2.3.3.9). Catalysed by malate synthase: AGABI2DRAFT_188880 (AGABI2DRAFT188880).
6. (S)-Malate <=> Oxaloacetate. Reaction R00342 (AGABI2DRAFT_187815, AGABI2DRAFT_192140), as in step 10 of module M00009.

Malonate semialdehyde pathway, propanoyl-CoA => acetyl-CoA (module M00013, complete in this genome):
1. Propanoyl-CoA <=> Propenoyl-CoA. Propanoyl-CoA + Oxygen <=> Propenoyl-CoA + Hydrogen peroxide (R12356, EC 1.3.3.6). Catalysed by acyl-CoA oxidase: AGABI2DRAFT_225220 (AGABI2DRAFT225220), AGABI2DRAFT_227257 (AGABI2DRAFT227257), AGABI2DRAFT_227725 (AGABI2DRAFT227725).
2. Propenoyl-CoA <=> 3-Hydroxypropionyl-CoA. 3-Hydroxypropionyl-CoA <=> Propenoyl-CoA + H2O (R03045, EC 4.2.1.17, 4.2.1.-). Catalysed by enoyl-CoA hydratase: AGABI2DRAFT_192491 (AGABI2DRAFT192491); multifunctional beta-oxidation protein: AGABI2DRAFT_149505 (AGABI2DRAFT149505).
3. 3-Hydroxypropionyl-CoA <=> 3-Hydroxypropanoate. 3-Hydroxypropanoate + CoA <=> 3-Hydroxypropionyl-CoA + H2O (R03158, EC 3.1.2.4). Catalysed by 3-hydroxyisobutyryl-CoA hydrolase: AGABI2DRAFT_133832 (AGABI2DRAFT133832).
4. 3-Hydroxypropanoate <=> 3-Oxopropanoate. 3-Hydroxypropanoate + NAD+ <=> 3-Oxopropanoate + NADH + H+ (R01608, EC 1.1.1.59). Catalysed by 3-hydroxyisobutyrate/3-hydroxypropionate dehydrogenase: AGABI2DRAFT_196100 (AGABI2DRAFT196100).
5. 3-Oxopropanoate <=> Acetyl-CoA. 3-Oxopropanoate + CoA + NAD+ <=> Acetyl-CoA + CO2 + NADH + H+ (R00705, EC 1.2.1.18, 1.2.1.27). Catalysed by malonate-semialdehyde dehydrogenase (acetylating) / methylmalonate-semialdehyde dehydrogenase: AGABI2DRAFT_189895 (AGABI2DRAFT189895). Alternatively: 3-Oxopropanoate + CoA + NADP+ <=> Acetyl-CoA + CO2 + NADPH + H+ (R00706, EC 1.2.1.18). Catalysed by malonate-semialdehyde dehydrogenase (acetylating) / methylmalonate-semialdehyde dehydrogenase: AGABI2DRAFT_189895.

Pyrimidine deoxyribonucleotide biosynthesis, UDP => dTTP (module M00938, complete in this genome):
1. UDP <=> dUDP. Reaction R02018 (AGABI2DRAFT_223838, AGABI2DRAFT_116955, AGABI2DRAFT_191772), as in step 7 of module M00053.
2. dUDP <=> dUTP. Reaction R02331 (AGABI2DRAFT_190737), as in step 8 of module M00053.
3. dUTP <=> dUMP. dUTP + H2O <=> dUMP + Diphosphate (R02100, EC 3.6.1.23). Catalysed by dUTP diphosphatase: AGABI2DRAFT_135213 (AGABI2DRAFT135213).
4. dUMP <=> dTMP. dUMP + 5,10-Methylenetetrahydrofolate <=> Dihydrofolate + dTMP (R02101, EC 2.1.1.45). Catalysed by thymidylate synthase: AGABI2DRAFT_194730 (AGABI2DRAFT194730).
5. dTMP <=> dTDP. ATP + dTMP <=> ADP + dTDP (R02094, EC 2.7.4.9). Catalysed by dTMP kinase: AGABI2DRAFT_219178 (AGABI2DRAFT219178).
6. dTDP <=> dTTP. ATP + dTDP <=> ADP + dTTP (R02093, EC 2.7.4.6). Catalysed by nucleoside-diphosphate kinase: AGABI2DRAFT_190737.

Guanine ribonucleotide biosynthesis, IMP => GDP,GTP (module M00050, complete in this genome):
1. IMP <=> Xanthosine 5'-phosphate. IMP + NAD+ + H2O <=> Xanthosine 5'-phosphate + NADH + H+ (R01130, EC 1.1.1.205). Catalysed by IMP dehydrogenase: AGABI2DRAFT_195157 (AGABI2DRAFT195157).
2. Xanthosine 5'-phosphate <=> GMP. ATP + Xanthosine 5'-phosphate + Ammonia <=> AMP + Diphosphate + GMP (R01230, EC 6.3.5.2). Catalysed by GMP synthase (glutamine-hydrolysing): AGABI2DRAFT_184267 (AGABI2DRAFT184267). Alternatively: ATP + Xanthosine 5'-phosphate + L-Glutamine + H2O <=> AMP + Diphosphate + GMP + L-Glutamate (R01231, EC 6.3.5.2). Catalysed by GMP synthase (glutamine-hydrolysing): AGABI2DRAFT_184267.
3. GMP <=> GDP. ATP + GMP <=> ADP + GDP (R00332, EC 2.7.4.8). Catalysed by guanylate kinase: AGABI2DRAFT_193419 (AGABI2DRAFT193419).
4. GDP <=> GTP. ATP + GDP <=> ADP + GTP (R00330, EC 2.7.4.6). Catalysed by nucleoside-diphosphate kinase: AGABI2DRAFT_190737.

Pyrimidine ribonucleotide biosynthesis, UMP => UDP/UTP,CDP/CTP (module M00052, complete in this genome):
1. UMP <=> UDP. ATP + UMP <=> ADP + UDP (R00158, EC 2.7.4.14). Catalysed by UMP-CMP kinase: AGABI2DRAFT_148855 (AGABI2DRAFT148855).
2. UDP <=> UTP. ATP + UDP <=> ADP + UTP (R00156, EC 2.7.4.6). Catalysed by nucleoside-diphosphate kinase: AGABI2DRAFT_190737.
3. UTP <=> CTP. ATP + UTP + Ammonia <=> ADP + Orthophosphate + CTP (R00571, EC 6.3.4.2). Catalysed by CTP synthase: AGABI2DRAFT_225328 (AGABI2DRAFT225328). Alternatively: ATP + UTP + L-Glutamine + H2O <=> ADP + Orthophosphate + CTP + L-Glutamate (R00573, EC 6.3.4.2). Catalysed by CTP synthase: AGABI2DRAFT_225328.
4. CTP <=> CDP. ATP + CDP <=> ADP + CTP (R00570, EC 2.7.4.6). Catalysed by nucleoside-diphosphate kinase: AGABI2DRAFT_190737.

C1-unit interconversion, eukaryotes (module M00141, complete in this genome):
1. Tetrahydrofolate <=> 5,10-Methylenetetrahydrofolate. 5,10-Methylenetetrahydrofolate + Glycine + H2O <=> Tetrahydrofolate + L-Serine (R00945, EC 2.1.2.1). Catalysed by glycine hydroxymethyltransferase: AGABI2DRAFT_116408 (AGABI2DRAFT116408), AGABI2DRAFT_138134 (AGABI2DRAFT138134).
2. 5,10-Methylenetetrahydrofolate <=> 5,10-Methenyltetrahydrofolate. 5,10-Methylenetetrahydrofolate + NADP+ <=> 5,10-Methenyltetrahydrofolate + NADPH (R01220, EC 1.5.1.5). Catalysed by methylenetetrahydrofolate dehydrogenase (NADP+) / methenyltetrahydrofolate cyclohydrolase / formyltetrahydrofolate synthetase: AGABI2DRAFT_183212 (AGABI2DRAFT183212). Alternatively: 5,10-Methylenetetrahydrofolate + NAD+ <=> 5,10-Methenyltetrahydrofolate + NADH (R01218, EC 1.5.1.15). Catalysed by methylenetetrahydrofolate dehydrogenase (NAD+): AGABI2DRAFT_188587 (AGABI2DRAFT188587).
3. 5,10-Methenyltetrahydrofolate <=> 10-Formyltetrahydrofolate. 5,10-Methenyltetrahydrofolate + H2O <=> 10-Formyltetrahydrofolate + H+ (R01655, EC 3.5.4.9). Catalysed by methylenetetrahydrofolate dehydrogenase (NADP+) / methenyltetrahydrofolate cyclohydrolase / formyltetrahydrofolate synthetase: AGABI2DRAFT_183212.
4. 10-Formyltetrahydrofolate <=> Tetrahydrofolate. Tetrahydrofolate + Formate + ATP <=> ADP + Orthophosphate + 10-Formyltetrahydrofolate (R00943, EC 6.3.4.3). Catalysed by methylenetetrahydrofolate dehydrogenase (NADP+) / methenyltetrahydrofolate cyclohydrolase / formyltetrahydrofolate synthetase: AGABI2DRAFT_183212.

Biotin biosynthesis, pimeloyl-ACP/CoA => biotin (module M00123, complete in this genome):
1. Pimeloyl-[acyl-carrier protein] <=> 8-Amino-7-oxononanoate. Pimeloyl-[acyl-carrier protein] + L-Alanine <=> 8-Amino-7-oxononanoate + Acyl-carrier protein + CO2 (R10124, EC 2.3.1.47). Catalysed by 8-amino-7-oxononanoate synthase: AGABI2DRAFT_183745 (AGABI2DRAFT183745).
2. New starting compound: Pimeloyl-CoA <=> 8-Amino-7-oxononanoate. Pimeloyl-CoA + L-Alanine <=> 8-Amino-7-oxononanoate + CoA + CO2 (R03210, EC 2.3.1.47). Catalysed by 8-amino-7-oxononanoate synthase: AGABI2DRAFT_183745.
3. 8-Amino-7-oxononanoate <=> 7,8-Diaminononanoate. S-Adenosyl-L-methionine + 8-Amino-7-oxononanoate <=> S-Adenosyl-4-methylthio-2-oxobutanoate + 7,8-Diaminononanoate (R03231, EC 2.6.1.62). Catalysed by bifunctional dethiobiotin synthetase / spermidine---8-amino-7-oxononanoate transaminase: AGABI2DRAFT_201364 (AGABI2DRAFT201364).
4. 7,8-Diaminononanoate <=> Dethiobiotin. ATP + 7,8-Diaminononanoate + CO2 <=> ADP + Orthophosphate + Dethiobiotin (R03182, EC 6.3.3.3). Catalysed by bifunctional dethiobiotin synthetase / spermidine---8-amino-7-oxononanoate transaminase: AGABI2DRAFT_201364.
5. Dethiobiotin <=> Biotin. Dethiobiotin + Sulfur donor + 2 S-Adenosyl-L-methionine + 2 e- + 2 H+ <=> Biotin + 2 L-Methionine + 2 5'-Deoxyadenosine (R01078, EC 2.8.1.6). Catalysed by biotin synthase: AGABI2DRAFT_189996 (AGABI2DRAFT189996).

Sphingosine biosynthesis (module M00099, complete in this genome):
1. Palmitoyl-CoA <=> 3-Dehydrosphinganine. Palmitoyl-CoA + L-Serine <=> 3-Dehydrosphinganine + CoA + CO2 (R01281, EC 2.3.1.50). Catalysed by serine palmitoyltransferase: AGABI2DRAFT_194831 (AGABI2DRAFT194831), AGABI2DRAFT_209409 (AGABI2DRAFT209409).
2. 3-Dehydrosphinganine <=> Sphinganine. Sphinganine + NADP+ <=> 3-Dehydrosphinganine + NADPH + H+ (R02978, EC 1.1.1.102). Catalysed by 3-dehydrosphinganine reductase: AGABI2DRAFT_194697 (AGABI2DRAFT194697).
3. Sphinganine <=> Dihydroceramide. Acyl-CoA + Sphinganine <=> CoA + Dihydroceramide (R06517, EC 2.3.1.297). Catalysed by very-long-chain ceramide synthase: AGABI2DRAFT_191824 (AGABI2DRAFT191824).
4. Dihydroceramide <=> N-Acylsphingosine. Dihydroceramide + 2 Ferrocytochrome b5 + Oxygen + 2 H+ <=> N-Acylsphingosine + 2 Ferricytochrome b5 + 2 H2O (R06519, EC 1.14.19.17). Catalysed by sphingolipid 4-desaturase/C4-monooxygenase: AGABI2DRAFT_187203 (AGABI2DRAFT187203).
5. N-Acylsphingosine <=> Sphingosine. N-Acylsphingosine + H2O <=> Fatty acid + Sphingosine (R01494, EC 3.5.1.23). Catalysed by neutral ceramidase: AGABI2DRAFT_192931 (AGABI2DRAFT192931).

N-glycan precursor trimming (module M00073, complete in this genome):
1. (Glc)3 (GlcNAc)2 (Man)9 (Asn)1 <=> (Glc)2 (GlcNAc)2 (Man)9 (Asn)1. H2O + G00009 <=> beta-D-Glucose + G00171 (R05979, EC 3.2.1.106). Catalysed by mannosyl-oligosaccharide glucosidase: AGABI2DRAFT_217075 (AGABI2DRAFT217075).
2. (Glc)2 (GlcNAc)2 (Man)9 (Asn)1 <=> (Glc)1 (GlcNAc)2 (Man)9 (Asn)1. H2O + G00171 <=> D-Glucose + G00010 (R05980, EC 3.2.1.207). Catalysed by mannosyl-oligosaccharide alpha-1,3-glucosidase: AGABI2DRAFT_222103 (AGABI2DRAFT222103).
3. (Glc)1 (GlcNAc)2 (Man)9 (Asn)1 <=> (GlcNAc)2 (Man)9 (Asn)1. H2O + G00010 <=> D-Glucose + G00011 (R05981, EC 3.2.1.207). Catalysed by mannosyl-oligosaccharide alpha-1,3-glucosidase: AGABI2DRAFT_222103.
4. (GlcNAc)2 (Man)9 (Asn)1 <=> (GlcNAc)2 (Man)8 (Asn)1. H2O + G00011 <=> D-Mannose + G10694 (R06722, EC 3.2.1.209). Catalysed by endoplasmic reticulum Man9GlcNAc2 1,2-alpha-mannosidase: AGABI2DRAFT_176302 (AGABI2DRAFT176302), AGABI2DRAFT_181939 (AGABI2DRAFT181939), AGABI2DRAFT_206040 (AGABI2DRAFT206040), AGABI2DRAFT_222683 (AGABI2DRAFT222683).
5. (GlcNAc)2 (Man)8 (Asn)1 <=> (GlcNAc)2 (Man)5 (Asn)1. G10694 + 3 H2O <=> G00012 + 3 D-Mannose (R12479, EC 3.2.1.113). Catalysed by mannosyl-oligosaccharide alpha-1,2-mannosidase: AGABI2DRAFT_194180 (AGABI2DRAFT194180).

GABA (gamma-Aminobutyrate) shunt (module M00027, complete in this genome):
1. L-Glutamate <=> 4-Aminobutanoate. L-Glutamate <=> 4-Aminobutanoate + CO2 (R00261, EC 4.1.1.15). Catalysed by glutamate decarboxylase: AGABI2DRAFT_183499 (AGABI2DRAFT183499), AGABI2DRAFT_194531 (AGABI2DRAFT194531).
2. 4-Aminobutanoate <=> Succinate semialdehyde. 4-Aminobutanoate + 2-Oxoglutarate <=> Succinate semialdehyde + L-Glutamate (R01648, EC 2.6.1.19). Catalysed by 4-aminobutyrate aminotransferase: AGABI2DRAFT_191010 (AGABI2DRAFT191010).
3. Succinate semialdehyde <=> Succinate. Succinate semialdehyde + NAD+ + H2O <=> Succinate + NADH + H+ (R00713, EC 1.2.1.16). Catalysed by succinate-semialdehyde dehydrogenase / glutarate-semialdehyde dehydrogenase: AGABI2DRAFT_195703 (AGABI2DRAFT195703). Alternatively: Succinate semialdehyde + NADP+ + H2O <=> Succinate + NADPH + H+ (R00714, EC 1.2.1.16, 1.2.1.79). Catalysed by succinate-semialdehyde dehydrogenase / glutarate-semialdehyde dehydrogenase: AGABI2DRAFT_195703.

Methionine degradation (module M00035, complete in this genome):
1. L-Methionine <=> S-Adenosyl-L-methionine. Orthophosphate + Diphosphate + S-Adenosyl-L-methionine <=> ATP + L-Methionine + H2O (R00177, EC 2.5.1.6). Catalysed by S-adenosylmethionine synthetase: AGABI2DRAFT_190260 (AGABI2DRAFT190260), AGABI2DRAFT_225147 (AGABI2DRAFT225147).
2. S-Adenosyl-L-methionine <=> S-Adenosyl-L-homocysteine. S-Adenosyl-L-methionine + DNA cytosine <=> S-Adenosyl-L-homocysteine + 5-Methylcytosine in DNA (R04858, EC 2.1.1.37). Catalysed by DNA (cytosine-5)-methyltransferase 1: AGABI2DRAFT_113733 (AGABI2DRAFT113733), AGABI2DRAFT_115056 (AGABI2DRAFT115056).
3. S-Adenosyl-L-homocysteine <=> L-Homocysteine. S-Adenosyl-L-homocysteine + H2O <=> Adenosine + L-Homocysteine (R00192, EC 3.13.2.1). Catalysed by adenosylhomocysteinase: AGABI2DRAFT_138150 (AGABI2DRAFT138150), AGABI2DRAFT_225819 (AGABI2DRAFT225819).
4. L-Serine + L-Homocysteine <=> L-Cystathionine. L-Serine + L-Homocysteine <=> L-Cystathionine + H2O (R01290, EC 4.2.1.22). Catalysed by cystathionine beta-synthase: AGABI2DRAFT_205908 (AGABI2DRAFT205908).

Adenine ribonucleotide biosynthesis, IMP => ADP,ATP (module M00049, complete in this genome):
1. IMP <=> N6-(1,2-Dicarboxyethyl)-AMP. GTP + IMP + L-Aspartate <=> GDP + Orthophosphate + N6-(1,2-Dicarboxyethyl)-AMP (R01135, EC 6.3.4.4). Catalysed by adenylosuccinate synthase: AGABI2DRAFT_205248 (AGABI2DRAFT205248).
2. N6-(1,2-Dicarboxyethyl)-AMP <=> AMP. N6-(1,2-Dicarboxyethyl)-AMP <=> Fumarate + AMP (R01083, EC 4.3.2.2). Catalysed by adenylosuccinate lyase: AGABI2DRAFT_187844.
3. AMP => ADP. ATP + AMP <=> 2 ADP (R00127, EC 2.7.4.3). Catalysed by adenylate kinase: AGABI2DRAFT_190865 (AGABI2DRAFT190865); adenylate kinase: AGABI2DRAFT_189728 (AGABI2DRAFT189728). Alternatively: Nucleoside triphosphate + AMP <=> NDP + ADP (R00333, EC 2.7.4.10). Catalysed by nucleoside-triphosphate--adenylate kinase: AGABI2DRAFT_148575 (AGABI2DRAFT148575).
4. ADP <=> ATP. ATP + NDP <=> ADP + Nucleoside triphosphate (R00331, EC 2.7.4.6). Catalysed by nucleoside-diphosphate kinase: AGABI2DRAFT_190737.

Assimilatory sulfate reduction, sulfate => H2S (module M00176, complete in this genome):
1. Sulfate <=> Adenylyl sulfate. ATP + Sulfate <=> Diphosphate + Adenylyl sulfate (R00529, EC 2.7.7.4). Catalysed by sulfate adenylyltransferase: AGABI2DRAFT_192415 (AGABI2DRAFT192415).
2. Adenylyl sulfate <=> 3'-Phosphoadenylyl sulfate. ATP + Adenylyl sulfate <=> ADP + 3'-Phosphoadenylyl sulfate (R00509, EC 2.7.1.25). Catalysed by adenylylsulfate kinase: AGABI2DRAFT_192571 (AGABI2DRAFT192571).
3. 3'-Phosphoadenylyl sulfate <=> Sulfite. Thioredoxin + 3'-Phosphoadenylyl sulfate <=> Thioredoxin disulfide + Sulfite + Adenosine 3',5'-bisphosphate (R02021, EC 1.8.4.8). Catalysed by phosphoadenosine phosphosulfate reductase: AGABI2DRAFT_188563 (AGABI2DRAFT188563).
4. Sulfite <=> Hydrogen sulfide. Hydrogen sulfide + 3 NADP+ + 3 H2O <=> Sulfite + 3 NADPH + 3 H+ (R00858, EC 1.8.1.2). Catalysed by sulfite reductase (NADPH) flavoprotein alpha-component: AGABI2DRAFT_220025 (AGABI2DRAFT220025); sulfite reductase (NADPH) hemoprotein beta-component: AGABI2DRAFT_71094 (AGABI2DRAFT71094).

Glycine cleavage system (module M00621, complete in this genome):
1. Glycine + Lipoylprotein <=> [Protein]-S8-aminomethyldihydrolipoyllysine + CO2 (R03425, EC 1.4.4.2). Catalysed by glycine cleavage system P protein (glycine dehydrogenase): AGABI2DRAFT_213758 (AGABI2DRAFT213758).
2. [Protein]-S8-aminomethyldihydrolipoyllysine + Tetrahydrofolate <=> Dihydrolipoylprotein + 5,10-Methylenetetrahydrofolate + Ammonia (R04125, EC 2.1.2.10). Catalysed by glycine cleavage system T protein (aminomethyltransferase): AGABI2DRAFT_193044 (AGABI2DRAFT193044).
3. Dihydrolipoylprotein <=> Lipoylprotein. Dihydrolipoylprotein + NAD+ <=> Lipoylprotein + NADH + H+ (R03815, EC 1.8.1.4). Catalysed by dihydrolipoyl dehydrogenase: AGABI2DRAFT_193748.
4. From the substrate of step 2: Glycine + Tetrahydrofolate <=> Ammonia + 5,10-Methylenetetrahydrofolate. Glycine + Tetrahydrofolate + NAD+ <=> 5,10-Methylenetetrahydrofolate + Ammonia + CO2 + NADH + H+ (R01221, EC 1.4.1.27). Catalysed by glycine cleavage system P protein (glycine dehydrogenase): AGABI2DRAFT_213758; dihydrolipoyl dehydrogenase: AGABI2DRAFT_193748; glycine cleavage system T protein (aminomethyltransferase): AGABI2DRAFT_193044; glycine cleavage system H protein: AGABI2DRAFT_239523 (AGABI2DRAFT239523).

Leucine biosynthesis, 2-oxoisovalerate => 2-oxoisocaproate (module M00432, complete in this genome):
1. 3-Methyl-2-oxobutanoic acid + Acetyl-CoA <=> alpha-Isopropylmalate. alpha-Isopropylmalate + CoA <=> Acetyl-CoA + 3-Methyl-2-oxobutanoic acid + H2O (R01213, EC 2.3.3.13). Catalysed by 2-isopropylmalate synthase: AGABI2DRAFT_115052 (AGABI2DRAFT115052).
2. alpha-Isopropylmalate => (2R,3S)-3-Isopropylmalate. alpha-Isopropylmalate <=> 2-Isopropylmaleate + H2O (R03968, EC 4.2.1.33). Catalysed by 3-isopropylmalate dehydratase: AGABI2DRAFT_191925 (AGABI2DRAFT191925). Then: (2R,3S)-3-Isopropylmalate <=> 2-Isopropylmaleate + H2O (R04001, EC 4.2.1.33). Catalysed by 3-isopropylmalate dehydratase: AGABI2DRAFT_191925.
3. (2R,3S)-3-Isopropylmalate <=> 4-Methyl-2-oxopentanoate. (2R,3S)-3-Isopropylmalate + NAD+ <=> (2S)-2-Isopropyl-3-oxosuccinate + NADH + H+ (R04426, EC 1.1.1.85). Catalysed by 3-isopropylmalate dehydrogenase: AGABI2DRAFT_195821 (AGABI2DRAFT195821). Then: 4-Methyl-2-oxopentanoate + CO2 <=> (2S)-2-Isopropyl-3-oxosuccinate (R01652). Non-enzymatic.

Fatty acid biosynthesis, initiation (module M00082, complete in this genome):
1. Acetyl-CoA <=> Malonyl-CoA. ATP + Acetyl-CoA + HCO3- <=> ADP + Orthophosphate + Malonyl-CoA (R00742, EC 6.4.1.2). Catalysed by acetyl-CoA carboxylase / biotin carboxylase 1: AGABI2DRAFT_206128 (AGABI2DRAFT206128).
2. Malonyl-CoA <=> Malonyl-[acyl-carrier protein]. Malonyl-CoA + Acyl-carrier protein <=> CoA + Malonyl-[acyl-carrier protein] (R01626, EC 2.3.1.86). Catalysed by fatty acid synthase subunit beta, fungi type: AGABI2DRAFT_217954.
